Omega-3 fatty acid metabolism in an organism or community that the file does not name
Subsystem of HepG2_ecModel (SysBioChalmers/EnzymeConstrained_humanModels), a genome-scale metabolic model of an organism or community that the file does not name. It holds 9 reactions and 1 gene.
The model file names no subsystems; reactions are grouped by the subsystem or pathway that their identifiers have in BiGG, VMH, KEGG or MetaCyc, so a group may be only a fragment of its pathway.

1. HMR_2582, EC 1.14.99.1
   EPA + H+ + NADPH + O2 => H2O + NADP+ + PGH3  (nucleus)
   Genes: TBCB

2. HMR_2549
   5(S)-HpEPE => H2O + leukotriene A5  (cytosol)

3. (reversible)
   H2O + leukotriene A5 => 5(S)-HpEPE  (cytosol)

4. HMR 2560
   15(R)-HEPE + H2O => 15(R)-HpEPE + 2 H+  (cytosol)

5. (reversible)
   15(R)-HpEPE + 2 H+ => 15(R)-HEPE + H2O  (cytosol)

6. HMR 2571
   15(R)-HEPE + H2O => 15(R)-HpEPE + 2 H+  (endoplasmic reticulum)

7. (reversible)
   15(R)-HpEPE + 2 H+ => 15(R)-HEPE + H2O  (endoplasmic reticulum)

8. HMR_2577
   15(R)-HEPE + H2O => 15(R)-HpEPE + 2 H+  (peroxisome)

9. (reversible)
   15(R)-HpEPE + 2 H+ => 15(R)-HEPE + H2O  (peroxisome)